One subsystem of Oscillatoria-nigro-viridis (paromita98/RECONSTRUCTION-OF-GENOME-SCALE-METABOLIC-MODEL), a genome-scale metabolic model of an organism or community that the file does not name: 3 reactions and 1 gene.

- H2O + UDP-N-acetylglucosamine => UDP + N-Acetyl-D-mannosamine in the cytosol. UDP-N-acetyl-D-glucosamine 2-epimerase (EC 5.1.3.14), encoded by NC_019729_1_2467256_2468347.
- UDP-N-acetylglucosamine <=> UDP-N-acetyl-D-mannosamine in the cytosol. UDP-N-acetyl-D-glucosamine 2-epimerase (EC 5.1.3.14), encoded by NC_019729_1_2467256_2468347.
- H2O + UDP-N-acetyl-D-mannosamine => UDP + N-Acetyl-D-mannosamine in the cytosol. N-acetyl-D-mannosamine N-acetylmannosaminohydrolase (EC 5.1.3.14), encoded by NC_019729_1_2467256_2468347.

Subsystem: Salmonella enterica serotype O:54 O antigen biosynthesis